Amino sugar and nucleotide sugar metabolism - Clostridium acetobutylicum DSM 1731
KEGG pathway cae00520
Organism: Clostridium acetobutylicum DSM 1731 (Prokaryotes > Bacteria > Clostridia > Clostridium)
The steps and any description are KEGG's general ones. This genome's genes are matched to them by orthology.
Class: Metabolism > Glycan biosynthesis and metabolism

UDP-MurNAc biosynthesis, Fru-6P => UDP-MurNAc (module M00995, complete in this genome)
1) D-Fructose 6-phosphate => D-Glucosamine 6-phosphate. L-Glutamine + D-Fructose 6-phosphate <=> L-Glutamate + D-Glucosamine 6-phosphate (R00768, EC 2.6.1.16). Catalysed by glutamine---fructose-6-phosphate transaminase (isomerizing): glmS (SMB_G0160).
2) D-Glucosamine 6-phosphate <=> alpha-D-Glucosamine 1-phosphate. alpha-D-Glucosamine 1-phosphate <=> D-Glucosamine 6-phosphate (R02060, EC 5.4.2.10). Catalysed by phosphoglucosamine mutase: glmM (SMB_G0494).
3) alpha-D-Glucosamine 1-phosphate => N-Acetyl-alpha-D-glucosamine 1-phosphate. Acetyl-CoA + alpha-D-Glucosamine 1-phosphate <=> CoA + N-Acetyl-alpha-D-glucosamine 1-phosphate (R05332, EC 2.3.1.157). Catalysed by bifunctional UDP-N-acetylglucosamine pyrophosphorylase / glucosamine-1-phosphate N-acetyltransferase: glmU (SMB_G3259).
4) N-Acetyl-alpha-D-glucosamine 1-phosphate => UDP-N-acetyl-alpha-D-glucosamine. UTP + N-Acetyl-alpha-D-glucosamine 1-phosphate <=> Diphosphate + UDP-N-acetyl-alpha-D-glucosamine (R00416, EC 2.7.7.23). Catalysed by bifunctional UDP-N-acetylglucosamine pyrophosphorylase / glucosamine-1-phosphate N-acetyltransferase: glmU.
5) UDP-N-acetyl-alpha-D-glucosamine => UDP-N-acetyl-3-(1-carboxyvinyl)-D-glucosamine. Phosphoenolpyruvate + UDP-N-acetyl-alpha-D-glucosamine <=> UDP-N-acetyl-3-(1-carboxyvinyl)-D-glucosamine + Orthophosphate (R00660, EC 2.5.1.7). Catalysed by UDP-N-acetylglucosamine 1-carboxyvinyltransferase: murA (SMB_G2898), murA (SMB_G3580).
6) UDP-N-acetyl-3-(1-carboxyvinyl)-D-glucosamine => UDP-N-acetylmuramate. UDP-N-acetylmuramate + NAD+ <=> UDP-N-acetyl-3-(1-carboxyvinyl)-D-glucosamine + NADH + H+ (R03191, EC 1.3.1.98). Catalysed by UDP-N-acetylmuramate dehydrogenase: murB (SMB_G0520). Alternatively: UDP-N-acetylmuramate + NADP+ <=> UDP-N-acetyl-3-(1-carboxyvinyl)-D-glucosamine + NADPH + H+ (R03192, EC 1.3.1.98). Catalysed by UDP-N-acetylmuramate dehydrogenase: murB.

UDP-Glc biosynthesis, Glc => UDP-Glc (module M00549, complete in this genome)
1) alpha-D-Glucose => alpha-D-Glucose 6-phosphate. ATP + alpha-D-Glucose <=> ADP + alpha-D-Glucose 6-phosphate (R01786, EC 2.7.1.2). Catalysed by glucokinase: glcK (SMB_G2648).
2) alpha-D-Glucose 6-phosphate <=> D-Glucose 1-phosphate. D-Glucose 1-phosphate <=> alpha-D-Glucose 6-phosphate (R00959, EC 5.4.2.2). Catalysed by phosphoglucomutase: SMB_G2371.
3) D-Glucose 1-phosphate <=> UDP-glucose. UTP + D-Glucose 1-phosphate <=> Diphosphate + UDP-glucose (R00289, EC 2.7.7.9). Catalysed by UTP--glucose-1-phosphate uridylyltransferase: yngB (SMB_G2283), SMB_G2369.

GDP-Man biosynthesis, Fru-6P => GDP-Man (module M01000, complete in this genome)
1) D-Fructose 6-phosphate <=> D-Mannose 6-phosphate. D-Mannose 6-phosphate <=> D-Fructose 6-phosphate (R00772, EC 5.3.1.8). Catalysed by mannose-6-phosphate isomerase: pmi (SMB_G2954).
2) D-Mannose 6-phosphate <=> D-Mannose 1-phosphate (R01818, EC 5.4.2.8). Catalysed by mannose-1-phosphate guanylyltransferase / phosphomannomutase: mpg1 (SMB_G3017).
3) D-Mannose 1-phosphate <=> GDP-mannose. GTP + D-Mannose 1-phosphate <=> Diphosphate + GDP-mannose (R00885, EC 2.7.7.13). Catalysed by mannose-1-phosphate guanylyltransferase: SMB_G3004, manC2 (SMB_G3094), manC2 (SMB_G3108); mannose-1-phosphate guanylyltransferase / phosphomannomutase: mpg1.

UDP-Gal biosynthesis, Gal => UDP-Gal (module M00554, complete in this genome)
1) alpha-D-Galactose => alpha-D-Galactose 1-phosphate. ATP + alpha-D-Galactose <=> ADP + alpha-D-Galactose 1-phosphate (R01092, EC 2.7.1.6). Catalysed by galactokinase: galK (SMB_G2995).
2) alpha-D-Galactose 1-phosphate <=> UDP-alpha-D-galactose. UDP-glucose + alpha-D-Galactose 1-phosphate <=> D-Glucose 1-phosphate + UDP-alpha-D-galactose (R00955, EC 2.7.7.12). Catalysed by UDPglucose--hexose-1-phosphate uridylyltransferase: galT (SMB_G2880), galT (SMB_G2997).

UDP-Galf biosynthesis, UDP-Glc => UDP-Galf (module M01004, complete in this genome)
1) UDP-glucose <=> UDP-alpha-D-galactose (R00291, EC 5.1.3.2). Catalysed by UDP-glucose 4-epimerase: galE (SMB_G1454), galE (SMB_G2368), SMB_G2996.
2) UDP-alpha-D-galactose <=> UDP-alpha-D-galactofuranose (R00505, EC 5.4.99.9). Catalysed by UDP-galactopyranose mutase: SMB_G2202.

Further reactions
  N-Acetyl-D-glucosamine => N-Acetyl-D-glucosamine 6-phosphate. ATP + N-Acetyl-D-glucosamine <=> ADP + N-Acetyl-D-glucosamine 6-phosphate (R01201, EC 2.7.1.59). Catalysed by N-acetylmuramate/N-acetylglucosamine kinase: SMB_G0188.
  D-Glucosamine 6-phosphate => D-Fructose 6-phosphate. D-Glucosamine 6-phosphate + H2O <=> D-Fructose 6-phosphate + Ammonia (R00765, EC 3.5.99.6). Catalysed by glucosamine-6-phosphate deaminase: nagB (SMB_G0192).
  UDP-N-acetyl-alpha-D-glucosamine <=> UDP-N-acetyl-D-mannosamine (R00420, EC 5.1.3.14). Catalysed by UDP-N-acetylglucosamine 2-epimerase (non-hydrolysing): SMB_G2910, wecB (SMB_G3100).
  N-Acetyl-D-glucosamine 6-phosphate => D-Glucosamine 6-phosphate. N-Acetyl-D-glucosamine 6-phosphate + H2O <=> D-Glucosamine 6-phosphate + Acetate (R02059, EC 3.5.1.25). Catalysed by N-acetylglucosamine-6-phosphate deacetylase: nagA (SMB_G0193).
  N-Acetyl-D-glucosamine => N-Acetyl-D-glucosamine 6-phosphate. Protein N(pi)-phospho-L-histidine + N-Acetyl-D-glucosamine <=> Protein histidine + N-Acetyl-D-glucosamine 6-phosphate (R05199, EC 2.7.1.193). Catalysed by sugar PTS system EIIA component: SMB_G1377, ptsG (SMB_G3031), crr (SMB_G3465); N-acetylglucosamine PTS system EIICBA or EIICB component: nagE (SMB_G1376).
  Chitobiose => N-Acetyl-D-glucosamine. Chitobiose + H2O <=> 2 N-Acetyl-D-glucosamine (R00022, EC 3.2.1.52). Catalysed by beta-N-acetylhexosaminidase: SMB_G0187.
  N-Acetylmuramic acid 6-phosphate <=> N-Acetyl-D-glucosamine 6-phosphate. (R)-Lactate + N-Acetyl-D-glucosamine 6-phosphate <=> N-Acetylmuramic acid 6-phosphate + H2O (R08555, EC 4.2.1.126). Catalysed by N-acetylmuramic acid 6-phosphate etherase: murQ (SMB_G0179).
  N-Acetylmuramate => N-Acetylmuramic acid 6-phosphate. N-Acetylmuramate + Protein N(pi)-phospho-L-histidine <=> N-Acetylmuramic acid 6-phosphate + Protein histidine (R08559, EC 2.7.1.192). Catalysed by sugar PTS system EIIA component: SMB_G1377, ptsG, crr.
  N-Acetylmuramate => N-Acetylmuramic acid 6-phosphate. ATP + N-Acetylmuramate <=> ADP + N-Acetylmuramic acid 6-phosphate (R13489, EC 2.7.1.-). Catalysed by N-acetylmuramate/N-acetylglucosamine kinase: SMB_G0188.
  alpha-D-Glucose 6-phosphate <=> beta-D-Fructose 6-phosphate (R02740, EC 5.3.1.9). Catalysed by glucose-6-phosphate isomerase: pgi (SMB_G2715).
  alpha-D-Glucose 6-phosphate <=> D-Fructose 6-phosphate (R13199, EC 5.3.1.9). Catalysed by glucose-6-phosphate isomerase: pgi.
  D-Glucose 1-phosphate <=> ADP-glucose. ATP + D-Glucose 1-phosphate <=> Diphosphate + ADP-glucose (R00948, EC 2.7.7.27). Catalysed by glucose-1-phosphate adenylyltransferase: glgC (SMB_G2270), SMB_G2271.
  D-Glucose 1-phosphate => dTDP-glucose. dTTP + D-Glucose 1-phosphate <=> Diphosphate + dTDP-glucose (R02328, EC 2.7.7.24). Catalysed by glucose-1-phosphate thymidylyltransferase: rmlA (SMB_G2367).
  1,4-beta-D-Xylan => D-Xylose. D-Xylose + 1,4-beta-D-Xylan <=> 1,4-beta-D-Xylan + H2O (R01433, EC 3.2.1.37). Catalysed by xylan 1,4-beta-xylosidase: xynD (SMB_G3490).
  UDP-L-arabinose <=> UDP-L-arabinofuranose (R09009, EC 5.4.99.9). Catalysed by UDP-galactopyranose mutase: SMB_G2202.
  Arabinan => L-Arabinose. Arabinan + H2O <=> Arabinan + L-Arabinose (R01762, EC 3.2.1.55). Catalysed by arabinoxylan arabinofuranohydrolase: xynD (SMB_P113), SMB_P118.
  D-Mannose => D-Mannose 6-phosphate. Protein N(pi)-phospho-L-histidine + D-Mannose <=> Protein histidine + D-Mannose 6-phosphate (R02630, EC 2.7.1.191). Catalysed by mannose PTS system EIIAB component: ptna (SMB_P065); mannose PTS system EIIC component: manY_levF (SMB_P066); mannose PTS system EIID component: ptnd (SMB_P067).
  D-Fructose => D-Fructose 6-phosphate. ATP + D-Fructose <=> ADP + D-Fructose 6-phosphate (R00760, EC 2.7.1.4). Catalysed by fructokinase: ydjE (SMB_G0433), SMB_G1548.
  D-Glucose => alpha-D-Glucose 6-phosphate. Protein N(pi)-phospho-L-histidine + D-Glucose <=> Protein histidine + alpha-D-Glucose 6-phosphate (R02738, EC 2.7.1.199). Catalysed by sugar PTS system EIIA component: SMB_G1377, ptsG, crr; glucose PTS system EIICBA or EIICB component: gamP (SMB_G0583).
  N-Acetyl-D-galactosamine => N-Acetyl-D-galactosamine 6-phosphate. N-Acetyl-D-galactosamine + Protein N(pi)-phospho-L-histidine <=> N-Acetyl-D-galactosamine 6-phosphate + Protein histidine (R08366, EC 2.7.1.-). Catalysed by N-acetylgalactosamine PTS system EIIA component: SMB_G1482.
  D-Galactosamine => D-Galactosamine 6-phosphate. D-Galactosamine + Protein N(pi)-phospho-L-histidine <=> D-Galactosamine 6-phosphate + Protein histidine (R08367, EC 2.7.1.-). Catalysed by N-acetylgalactosamine PTS system EIIA component: SMB_G1482.

Modules complete in this genome
  UDP-Glc biosynthesis, Glc => UDP-Glc (M00549)
  UDP-Gal biosynthesis, Gal => UDP-Gal (M00554)
  UDP-GlcNAc biosynthesis, prokaryotes, Fru-6P => UDP-GlcNAc (M00909)
  UDP-MurNAc biosynthesis, Fru-6P => UDP-MurNAc (M00995)
  UDP-Galf biosynthesis, UDP-Glc => UDP-Galf (M01004)
  GDP-Man biosynthesis, Fru-6P => GDP-Man (M01000)
